Cardiolipin Biosynthesis CL(16:0/22:5(7Z,10Z,13Z,16Z,19Z)/22:5(4Z,7Z,10Z,13Z,16Z)/16:0) (SMP0092897, PW093918)

Organism: Rattus norvegicus
Category: Metabolic

Summary:
Cardiolipin (CL) is an important component of the inner mitochondrial membrane where it constitutes about 20% of the total lipid composition. It is essential for the optimal function of numerous enzymes that are involved in mitochondrial energy metabolism (Wikipedia). Cardiolipin biosynthesis occurs mainly in the mitochondria, but there also exists an alternative synthesis route for CDP-diacylglycerol that takes place in the endoplasmic reticulum. This second route may supplement this pathway. All membrane-localized enzymes are coloured dark green in the image. First, dihydroxyacetone phosphate (or glycerone phosphate) from glycolysis is used by the cytosolic enzyme glycerol-3-phosphate dehydrogenase [NAD(+)] to synthesize sn-glycerol 3-phosphate. Second, the mitochondrial outer membrane enzyme glycerol-3-phosphate acyltransferase esterifies an acyl-group to the sn-1 position of sn-glycerol 3-phosphate to form 1-acyl-sn-glycerol 3-phosphate (lysophosphatidic acid or LPA). Third, the enzyme 1-acyl-sn-glycerol-3-phosphate acyltransferase converts LPA into phosphatidic acid (PA or 1,2-diacyl-sn-glycerol 3-phosphate) by esterifying an acyl-group to the sn-2 position of the glycerol backbone. PA is then transferred to the inner mitochondrial membrane to continue cardiolipin synthesis. Fourth, magnesium-dependent phosphatidate cytidylyltransferase catalyzes the conversion of PA into CDP-diacylglycerol. Fifth, CDP-diacylglycerol--glycerol-3-phosphate 3-phosphatidyltransferase synthesizes phosphatidylglycerophosphate (PGP). Sixth, phosphatidylglycerophosphatase and protein-tyrosine phosphatase dephosphorylates PGP to form phosphatidylglycerol (PG). Last, cardiolipin synthase catalyzes the synthesis of cardiolipin by transferring a phosphatidyl group from a second CDP-diacylglycerol to PG. It requires a divalent metal cation cofactor.

Reactions:
1. NADH + Dihydroxyacetone phosphate + Hydrogen Ion => NAD + Glycerol 3-phosphate; catalyst: Glycerol-3-phosphate dehydrogenase [NAD(+)], cytoplasmic (Gpd1l)
2. Palmityl-CoA + Glycerol 3-phosphate => Coenzyme A + LPA(16:0/0:0); catalyst: Glycerol-3-phosphate acyltransferase 2, mitochondrial (Gpat2)
3. Clupanodonoyl-CoA + LPA(16:0/0:0) => Coenzyme A + PA(16:0/22:5(7Z,10Z,13Z,16Z,19Z)); catalyst: 1-acylglycerol-3-phosphate O-acyltransferase 1
4. Transport: PA(16:0/22:5(7Z,10Z,13Z,16Z,19Z)) [Mitochondrial Outer Membrane] => PA(16:0/22:5(7Z,10Z,13Z,16Z,19Z)) [Mitochondrial Inner Membrane]
5. PA(16:0/22:5(7Z,10Z,13Z,16Z,19Z)) + Cytidine triphosphate => CDP-DG(16:0/22:5(7Z,10Z,13Z,16Z,19Z)) + Pyrophosphate; catalyst: Phosphatidate cytidylyltransferase (Cds2); EC 2.7.7.41
6. CDP-DG(16:0/22:5(7Z,10Z,13Z,16Z,19Z)) + Glycerol 3-phosphate => Cytidine monophosphate + PGP(16:0/22:5(7Z,10Z,13Z,16Z,19Z)); catalyst: CDP-diacylglycerol--glycerol-3-phosphate 3-phosphatidyltransferase (Pgs1); EC 2.7.8.5
7. Water + PGP(16:0/22:5(7Z,10Z,13Z,16Z,19Z)) => PG(16:0/22:5(7Z,10Z,13Z,16Z,19Z)) + Phosphate; catalyst: Phosphatidylglycerophosphatase and protein-tyrosine phosphatase 1 (Ptpmt1)
8. PG(16:0/22:5(7Z,10Z,13Z,16Z,19Z)) + CDP-DG(22:5(4Z,7Z,10Z,13Z,16Z)/16:0) => Cytidine monophosphate + CL(16:0/22:5(7Z,10Z,13Z,16Z,19Z)/22:5(4Z,7Z,10Z,13Z,16Z)/16:0); catalyst: Cardiolipin synthase (CMP-forming) (Crls1)

Linked pathways:
Glycolysis via Dihydroxyacetone phosphate

Proteins:
Phosphatidate cytidylyltransferase (Cds2, G3V8W2); Phosphatidylglycerophosphatase and protein-tyrosine phosphatase 1 (Ptpmt1, G3V7B6); CDP-diacylglycerol--glycerol-3-phosphate 3-phosphatidyltransferase (Pgs1, D4A5W8); Cardiolipin synthase (CMP-forming) (Crls1, Q5U2V5); Glycerol-3-phosphate dehydrogenase [NAD(+)] (Gpd1l, D3ZAP9); Glycerol-3-phosphate acyltransferase 2, mitochondrial (Gpat2, D3ZI76); 1-acylglycerol-3-phosphate O-acyltransferase 1

Metabolites:
CDP-DG(16:0/22:5(7Z,10Z,13Z,16Z,19Z)); CDP-DG(22:5(4Z,7Z,10Z,13Z,16Z)/16:0); CL(16:0/22:5(7Z,10Z,13Z,16Z,19Z)/22:5(4Z,7Z,10Z,13Z,16Z)/16:0); Clupanodonoyl-CoA; Coenzyme A; Cytidine monophosphate; Cytidine triphosphate; Dihydroxyacetone phosphate; Glycerol 3-phosphate; Hydrogen Ion; LPA(16:0/0:0); NAD; NADH; PA(16:0/22:5(7Z,10Z,13Z,16Z,19Z)); PG(16:0/22:5(7Z,10Z,13Z,16Z,19Z)); PGP(16:0/22:5(7Z,10Z,13Z,16Z,19Z)); Palmityl-CoA; Phosphate; Pyrophosphate; Water